Purine and Pyrimidine Biosynthesis in Atopobium rimae ATCC 49626
Subsystem of EMBL GEMs Atopobium rimae ATCC 49626, a genome-scale metabolic model of Atopobium rimae ATCC 49626. It holds 22 reactions and 20 genes.
The model file names no subsystems; reactions are grouped by the subsystem or pathway that their identifiers have in BiGG, VMH, KEGG or MetaCyc, so a group may be only a fragment of its pathway.

- L-Aspartate + GTP + IMP -> N6-(1,2-Dicarboxyethyl)-AMP + GDP + 2 H+ + Phosphate in the cytosol. Adenylosuccinate synthase (EC 6.3.4.4), encoded by ATORI0001_RS03440 [WP_003149109_1].
- N6-(1,2-Dicarboxyethyl)-AMP <-> AMP + Fumarate in the cytosol. Adenylsuccinate lyase (EC 4.3.2.2), encoded by purB [WP_003149502_1].
- (S)-2-[5-Amino-1-(5-phospho-D-ribosyl)imidazole-4-carboxamido]succinate <-> 5-Amino-1-(5-Phospho-D-ribosyl)imidazole-4-carboxamide + Fumarate in the cytosol. Adenylosuccinate lyase (EC 4.3.2.2), encoded by purB [WP_003149502_1].
- 10-Formyltetrahydrofolate + 5-Amino-1-(5-Phospho-D-ribosyl)imidazole-4-carboxamide <-> 5-Formamido-1-(5-phospho-D-ribosyl)imidazole-4-carboxamide + 5,6,7,8-Tetrahydrofolate in the cytosol. Phosphoribosylaminoimidazolecarboxamide formyltransferase (EC 2.1.2.3), encoded by purH [WP_003149061_1].
- H2O + IMP <-> 5-Formamido-1-(5-phospho-D-ribosyl)imidazole-4-carboxamide in the cytosol. IMP cyclohydrolase (EC 3.5.4.10), encoded by purH [WP_003149061_1].
- 10-Formyltetrahydrofolate + N1-(5-Phospho-D-ribosyl)glycinamide <-> N2-Formyl-N1-(5-phospho-D-ribosyl)glycinamide + H+ + 5,6,7,8-Tetrahydrofolate in the cytosol. Phosphoribosylglycinamide formyltransferase (EC 2.1.2.2), encoded by purN [WP_003148961_1].
- ATP + N2-Formyl-N1-(5-phospho-D-ribosyl)glycinamide + L-Glutamine + H2O -> ADP + 2-(Formamido)-N1-(5-phospho-D-ribosyl)acetamidine + L-Glutamate + H+ + Phosphate in the cytosol. Phosphoribosylformylglycinamidine synthase (EC 6.3.5.3), encoded by ATORI0001_RS06165 [WP_003150236_1].
- ATP + 2-(Formamido)-N1-(5-phospho-D-ribosyl)acetamidine -> ADP + 5-amino-1-(5-phospho-D-ribosyl)imidazole + 2 H+ + Phosphate in the cytosol. Phosphoribosylaminoimidazole synthase (EC 6.3.3.1), encoded by purM [WP_003149570_1].
- L-Aspartate + Carbamoyl phosphate -> N-Carbamoyl-L-aspartate + H+ + Phosphate in the cytosol. Aspartate carbamoyltransferase (EC 2.1.3.2), encoded by ATORI0001_RS01325 [WP_003148139_1].
- (S)-Dihydroorotate + H2O <-> N-Carbamoyl-L-aspartate + H+ in the cytosol. Dihydroorotase (EC 3.5.2.3), encoded by ATORI0001_RS01320 [WP_003148145_1].
- ATP + L-Glutamine + H2O + UTP -> ADP + CTP + L-Glutamate + 2 H+ + Phosphate in the cytosol. CTP synthase (glutamine) (EC 6.3.4.2), encoded by ATORI0001_RS07045 [WP_003150510_1].
- (S)-Dihydroorotate + Menaquinone 8 -> Menaquinol 8 + Orotate in the cytosol. Dihydroorotic acid (menaquinone-8), encoded by ATORI0001_RS01315 [WP_003148229_1] and ATORI0001_RS01310 [WP_003148646_1].
- Orotidine 5'-phosphate + Diphosphate <-> Orotate + 5-Phospho-alpha-D-ribose 1-diphosphate in the cytosol. Orotate phosphoribosyltransferase (EC 2.4.2.10), encoded by pyrE [WP_003150601_1].
- L-Glutamine + H2O + 5-Phospho-alpha-D-ribose 1-diphosphate -> L-Glutamate + Diphosphate + 5-Phospho-beta-D-ribosylamine in the cytosol. Glutamine phosphoribosyldiphosphate amidotransferase (EC 2.4.2.14), encoded by purF [WP_003149597_1].
- ATP + Glycine + 5-Phospho-beta-D-ribosylamine <-> ADP + N1-(5-Phospho-D-ribosyl)glycinamide + H+ + Phosphate in the cytosol. Phosphoribosylglycinamide synthase (EC 6.3.4.13), encoded by purD [WP_003149331_1].
- (S)-Dihydroorotate + O2 -> Hydrogen peroxide + Orotate in the cytosol. Dihydoorotic acid dehydrogenase  irreversible (EC 1.3.99.11), encoded by ATORI0001_RS01315 [WP_003148229_1] and ATORI0001_RS01310 [WP_003148646_1].
- H2O + IMP + NAD+ -> H+ + NADH + Xanthosine 5'-phosphate in the cytosol. IMP dehydrogenase (EC 1.1.1.205), encoded by ATORI0001_RS07005 [WP_003150526_1] or ATORI0001_RS06000 [WP_040324600_1].
- ATP + Ammonium + Xanthosine 5'-phosphate -> AMP + GMP + 2 H+ + Diphosphate in the cytosol. GMP synthase (EC 6.3.5.2), encoded by guaA [WP_003149890_1].
- DATP + GMP <-> DADP + GDP in the cytosol. Guanylate kinase  GMPdATP (EC 2.7.4.8), encoded by gmk [WP_003148362_1].
- ATP + L-Glutamine + H2O + Xanthosine 5'-phosphate -> AMP + L-Glutamate + GMP + 2 H+ + Diphosphate in the cytosol. GMP synthase (EC 6.3.5.2), encoded by guaA [WP_003149890_1].
- H+ + Orotidine 5'-phosphate -> CO2 + UMP in the cytosol. Orotidine-5'-phosphate decarboxylase (EC 4.1.1.23), encoded by pyrF [WP_003148759_1].
- 5-amino-1-(5-phospho-D-ribosyl)imidazole-4-carboxylate + L-Aspartate + ATP -> (S)-2-[5-Amino-1-(5-phospho-D-ribosyl)imidazole-4-carboxamido]succinate + ADP + H+ + Phosphate in the cytosol. Phosphoribosylaminoimidazolesuccinocarboxamide synthase (EC 6.3.2.6), encoded by ATORI0001_RS03205 [WP_003149567_1].

Genes: purB, ATORI0001_RS03440, purH, ATORI0001_RS01325, ATORI0001_RS07045, ATORI0001_RS01315, ATORI0001_RS01310, ATORI0001_RS01320, purN, gmk, purF, guaA, ATORI0001_RS07005, ATORI0001_RS06000, pyrF, pyrE, purD, purM, ATORI0001_RS03205, ATORI0001_RS06165